EDA (YiannisVasilas/Project): Pyrimidine catabolism
Organism: an organism or community that the file does not name
4 reactions and 4 genes.
The model file names no subsystems; reactions are grouped by the subsystem or pathway that their identifiers have in BiGG, VMH, KEGG or MetaCyc, so a group may be only a fragment of its pathway.

reaction | equation | compartment | EC | gene rule | PMID
UPPN: allantoate amidohydrolase | 3-Ureidopropionate + H2O + 2 H → beta-Alanine + CO2 + NH3 | cytosol | 3.5.1.6 | - | -
DHPM2: phenylhydantoinase | 5,6-Dihydrothymine + H2O ⇌ 3-Ureidoisobutyrate + H | cytosol | 3.5.2.2 | 109_80 or 71_50 | -
DURAD: dihydropyrimidine dehydrogenase | 5,6-Dihydrouracil + NADP ⇌ H + NADPH + Uracil | cytosol | 1.3.1.2 | 71_56 or 71_54 | -
DURAD2: dihydropyrimidine dehydrogenase | 5,6-Dihydrothymine + NADP ⇌ H + NADPH + Thymine | cytosol | 1.3.1.2 | 71_56 or 71_54 | -